One subsystem of Eubacterium ventriosum ATCC 27560 (cgj-tang/MAMBO_MCMC_run), a genome-scale metabolic model of Eubacterium ventriosum ATCC 27560: 7 reactions and 6 genes.
The model file names no subsystems; reactions are grouped by the subsystem or pathway that their identifiers have in BiGG, VMH, KEGG or MetaCyc, so a group may be only a fragment of its pathway.

1. 1,4-beta-D-Glucan glucohydrolase, EC 3.2.1.21
   cellobiose + Water → 2 D-glucose  (cytosol)
   Genes: 0000000.0.peg.1471 [g90] or 0000000.0.peg.2151 [g91] or 0000000.0.peg.844 [g14]

2. beta-glucosidase (methyl-alpha-D-glucoside), EC 3.2.1.21
   Water + alpha-Methyl-D-glucoside ⇌ D-glucose + methanol  (cytosol)
   Genes: 0000000.0.peg.1471 [g90] or 0000000.0.peg.2151 [g91] or 0000000.0.peg.844 [g14]

3. beta-glucosidase, EC 3.2.1.21
   Water + beta-Methylglucoside ⇌ D-glucose + methanol  (cytosol)
   Genes: 0000000.0.peg.1471 [g90] or 0000000.0.peg.2151 [g91] or 0000000.0.peg.844 [g14]

4. Maltose phosphorylase, EC 2.4.1.8
   Maltose + hydrogenphosphate ⇌ beta D-Glucose 1-phosphate + D-glucose  (cytosol)
   Genes: 0000000.0.peg.1746 [g300]

5. alpha,alpha-Trehalose:orthophosphate beta-D-glucosyltransferase, EC 2.4.1.64
   hydrogenphosphate + Trehalose ⇌ beta D-Glucose 1-phosphate + D-glucose  (cytosol)
   Genes: 0000000.0.peg.1746 [g300]

6. 1,4-beta-D-Glucan glucohydrolase, reversible, EC 3.2.1.21
   cellobiose + Water ⇌ 2 beta D-glucose  (cytosol)
   Genes: 0000000.0.peg.1471 [g90] or 0000000.0.peg.2151 [g91] or 0000000.0.peg.844 [g14]

7. Glycogen phosphorylase, EC 2.4.1.1
   Glycogen + proton + hydrogenphosphate ⇌ D-Glucose 1-phosphate + glycogen(n-1)  (cytosol)
   Genes: 0000000.0.peg.2455 [g209] or 0000000.0.peg.621 [g210]

Genes: 0000000.0.peg.1471, 0000000.0.peg.2151, 0000000.0.peg.844, 0000000.0.peg.2455, 0000000.0.peg.621, 0000000.0.peg.1746

Subsystem: Starch and sucrose metabolism